One subsystem of KB1 (AGStecher/OMM12-Resource), a genome-scale metabolic model of Enterococcus faecalis: 3 reactions and 2 genes.

1. 3-oxoadipate:NAD+ oxidoreductase, EC 1.3.1.32
   H+ + NADH + Maleylacetate -> NAD + 3-Oxoadipate  (cytosol)
   Genes: QQR11082_1 or QQR12626_1
   KEGG R02988; MetaNetX MNXR107871

2. 3-oxoadipate:NADP+ oxidoreductase, EC 1.3.1.32
   H+ + NADPH + Maleylacetate -> NADP + 3-Oxoadipate  (cytosol)
   Genes: QQR11082_1 or QQR12626_1
   KEGG R02989; MetaNetX MNXR107872

3. maleylacetate reductase, EC 1.3.1.32
   H+ + NADH + 5-Methylmaleylacetate -> NAD + 2-Methyl-3-oxoadipate  (cytosol)
   Genes: QQR11082_1 or QQR12626_1

Subsystem: 4-aminophenol degradation